# Bacterial chemotaxis - Escherichia coli BL21-Gold(DE3)pLysS AG
KEGG pathway ebd02030
Organism: Escherichia coli BL21-Gold(DE3)pLysS AG (Prokaryotes > Bacteria > Enterobacteria > Escherichia)
Genes are placed on KEGG's reference pathway by orthology. The organism may not use every step.
Class: Cellular Processes > Cell motility

Chemotaxis is the process by which cells sense chemical gradients in their environment and then move towards more favorable conditions. In chemotaxis, events at the receptors control autophosphorylation of the CheA histidine kinase, and the phosphohistidine is the substrate for the response regulator CheY, which catalyzes the transfer of the phosphoryl group to a conserved aspartate. The resulting CheY-P can interact with the switch mechanism in the motor. This interaction causes a change in behavior, such as in direction or speed of rotation of flagella.

Interactions and regulation (reference wiring, genes placed by orthology):
Key: -> activation, -| inhibition, => induced expression, =| repressed expression, --- binding, -+- dissociation, ..> indirect effect, -/- lost interaction, ... state change.
ECBD_1750 [cheA] -> ECBD_1756 [cheY]; ECBD_1755 [cheB] (phosphorylation)
ECBD_1755 [cheB] -> ECBD_3664 [tsr] group (ECBD_3664 [tsr], ECBD_1752 [tar], ECBD_2218 [trg], ECBD_1753 [tap]); ECBD_0670 [aer] (demethylation, inhibition)
ECBD_0670 [aer] -> the complex of ECBD_1751 [cheW] + ECBD_1750 [cheA]
ECBD_3664 [tsr] group -> the complex of ECBD_1751 [cheW] + ECBD_1750 [cheA]
ECBD_1756 [cheY] ..> the complex of ECBD_1699 [fliN] + ECBD_1700 [fliM] + ECBD_1706 [fliG]
the complex of ECBD_1699 [fliN] + ECBD_1700 [fliM] + ECBD_1706 [fliG] ..> the complex of ECBD_1748 [motA] + ECBD_1749 [motB]/ECBD_3391 [motB]
ECBD_1754 [cheR] -> ECBD_3664 [tsr] group; ECBD_0670 [aer] (methylation, inhibition)
ECBD_1757 [cheZ] -| ECBD_1756 [cheY] (dephosphorylation)
ECBD_1699 [fliN] -| ECBD_1756 [cheY] (dephosphorylation)
Maltose -> ECBD_4002 [malE]
ECBD_4002 [malE] -> ECBD_1752 [tar]
ECBD_1752 [tar] -> the complex of ECBD_1751 [cheW] + ECBD_1750 [cheA]
D-Ribose -> ECBD_0923 [rbsB]/ECBD_4279 [rbsB]
ECBD_0923 [rbsB]/ECBD_4279 [rbsB] -> ECBD_2218 [trg]
ECBD_2218 [trg] -> the complex of ECBD_1751 [cheW] + ECBD_1750 [cheA]
Dipeptide -> ECBD_0192 [dppA]
ECBD_0192 [dppA] -> ECBD_1753 [tap]
ECBD_1753 [tap] -> the complex of ECBD_1751 [cheW] + ECBD_1750 [cheA]
Serine -> ECBD_3664 [tsr]
ECBD_3664 [tsr] -> the complex of ECBD_1751 [cheW] + ECBD_1750 [cheA]
L-Aspartate -> ECBD_1752 [tar]

Genes:
ECBD_3664: methyl-accepting chemotaxis sensory transducer [K05874]
ECBD_1752: methyl-accepting chemotaxis sensory transducer [K05875]
ECBD_2218: methyl-accepting chemotaxis sensory transducer [K05876]
ECBD_1753: methyl-accepting chemotaxis sensory transducer [K05877]
ECBD_0670: methyl-accepting chemotaxis sensory transducer with Pas/Pac sensor [K03776]
ECBD_4002: extracellular solute-binding protein family 1 [K10108]
ECBD_0923: periplasmic binding protein/LacI transcriptional regulator [K10439]
ECBD_4279: periplasmic binding protein/LacI transcriptional regulator [K10439]
ECBD_0192: extracellular solute-binding protein family 5 [K12368]
ECBD_1750: CheA signal transduction histidine kinase [K03407; EC 2.7.13.3]
ECBD_1751: CheW protein [K03408]
ECBD_1756: response regulator receiver protein [K03413]
ECBD_1757: chemotaxis phosphatase, CheZ [K03414]
ECBD_1755: response regulator receiver modulated CheB methylesterase [K03412; EC 3.1.1.61, 3.5.1.44]
ECBD_1754: MCP methyltransferase, CheR-type [K00575; EC 2.1.1.80]
ECBD_1706: flagellar motor switch protein FliG [K02410]
ECBD_1700: flagellar motor switch protein FliM [K02416]
ECBD_1699: flagellar motor switch protein FliN [K02417]
ECBD_1748: Flagellar motor component-like protein [K02556]
ECBD_1749: OmpA/MotB domain protein [K02557]
ECBD_3391: OmpA/MotB domain protein [K02557]

Compounds on the reference map, across all species:
L-Aspartate; Dipeptide; D-Ribose; D-Galactose; Maltose; Serine

Related pathways:
Flagellar assembly
